Nucleotide interconversion in Escherichia coli DEC15C
Subsystem of AGORA2 Escherichia coli DEC15C, a genome-scale metabolic model of Escherichia coli DEC15C, version 2.01. It holds 85 reactions and 71 genes.

1. 2,3-Cyclic UMP 3-nucleotidohydrolase (23PDE2), EC 3.1.4.16
   2,3-cyclic UMP(1-) + H2O => 3-UMP(2-) + H+  (cytosol)
   Genes: BE64_RS01650

2. 2,3-Cyclic CMP 3-nucleotidohydrolase (23PDE4), EC 3.1.4.16
   2,3-Cyclic CMP + H2O => 3-cmp + H+  (cytosol)
   Genes: BE64_RS01650

3. 2,3-Cyclic AMP 3-nucleotidohydrolase (23PDE7), EC 3.1.4.16
   2,3-Cyclic AMP + H2O => 3-AMP(2-) + H+  (cytosol)
   Genes: BE64_RS01650

4. 2,3-Cyclic GMP 3-nucleotidohydrolase (23PDE9), EC 3.1.4.16
   2,3-Cyclic GMP + H2O => 3-GMP + H+  (cytosol)
   Genes: BE64_RS01650

5. Adenylate Kinase (ADK1), EC 2.7.4.3
   AMP + ATP <=> 2 ADP  (cytosol)
   Genes: 868208.3.299_17.peg

6. Adentylate Kinase (GTP) (ADK3), EC 2.7.4.10, 2.7.4.4
   AMP + GTP <=> ADP + GDP  (cytosol)
   Genes: 868208.3.299_17.peg

7. Adenylate Cyclase (ADNCYC), EC 4.6.1.1
   ATP => 3,5-cyclic AMP(1-) + Diphosphate  (cytosol)
   Genes: (WP_000281688.1 or BE64_RS03970 or BE64_RS07985) or (WP_000281688.1 or BE64_RS07985 or BE64_RS03970)

8. 3, 5-Cyclic-Nucleotide Phosphodiesterase (PDE1), EC 3.1.4.17, 3.1.4.53
   3,5-cyclic AMP(1-) + H2O => AMP + H+  (cytosol)
   Genes: BE64_RS08085

9. ADPribose Diphosphatase (ADPRDP), EC 3.6.1.13
   ADPribose + H2O => AMP + 2 H+ + alpha-D-Ribose 5-phosphate  (cytosol)
   Genes: WP_000917117.1 or WP_000782641.1 or BE64_RS08075

10. AMP nucleosidase (AMPN), EC 3.2.2.4
   AMP + H2O => Adenine + alpha-D-Ribose 5-phosphate  (cytosol)
   Genes: WP_001060231.1 or BE64_RS13175

11. adenine deaminase (ADD), EC 3.5.4.2
   Adenine + H2O + H+ => Hypoxanthine + Ammonium  (cytosol)
   Genes: BE64_RS04690 or WP_001065694.1

12. hypoxanthine dehydrogenase (HXAND), EC 1.17.1.4
   H2O + Hypoxanthine + NAD+ => H+ + NADH + Xanthine  (cytosol)
   Genes: BE64_RS23065 or BE64_RS08975 or BE64_RS08970 or BE64_RS08965

13. Purine-Nucleoside Phosphorylase (Xanthosine) (PUNP7), EC 2.4.2.-, 2.4.2.1
   phosphate + xanthosine <=> alpha-D-Ribose 1-phosphate + Xanthine  (cytosol)
   Genes: BE64_RS00800 or WP_000224877.1

14. Purine-Nucleoside Phosphorylase (Adenosine) (PUNP1), EC 2.4.2.1
   Adenosine + phosphate <=> Adenine + alpha-D-Ribose 1-phosphate  (cytosol)
   Genes: BE64_RS00800 or WP_000224877.1

15. Ap4A hydrolase (AP4AH), EC 3.6.1.41
   P(1),P(4)-bis(5-adenosyl) tetraphosphate(4-) + H2O => 2 ADP + 2 H+  (cytosol)
   Genes: BE64_RS00470

16. 3, 5-Bisphosphate Nucleotidase (BPNT), EC 3.1.3.7, 3.1.3.97
   H2O + adenosine 3,5-bismonophosphate(4-) => AMP + phosphate  (cytosol)
   Genes: BE64_RS01645

17. 3,5-Cyclic-nucleotide 5-nucleotidohydrolase (CNNH)
   3,5-Cyclic nucleotide + H2O <=> Nucleoside 5-phosphate  (cytosol)
   Genes: BE64_RS08085

18. ATPcytidine 5-Phosphotransferase (CYTDK1), EC 2.7.1.213, 2.7.1.48
   ATP + Cytidine => ADP + CMP + H+  (cytosol)
   Genes: BE64_RS12735 or WP_001295424.1 or (BE64_RS09305 or WP_000808344.1)

19. cytidine kinase (GTP) (CYTDK2), EC 2.7.1.213, 2.7.1.48
   Cytidine + GTP => CMP + GDP + H+  (cytosol)
   Genes: BE64_RS12735 or WP_001295424.1 or (BE64_RS09305 or WP_000808344.1)

20. Cytidylate Kinase (CMP) (CYTK1), EC 2.7.4.14, 2.7.4.25
   ATP + CMP <=> ADP + CDP  (cytosol)
   Genes: BE64_RS19920 or WP_000125016.1

21. adenylate kinase (CTP) (ADK5)
   AMP + CTP <=> ADP + CDP  (cytosol)
   Genes: 868208.3.299_17.peg

22. Nucleoside-Diphosphate Kinase (ATP:CDP) (NDPK3), EC 2.7.4.6
   ATP + CDP <=> ADP + CTP  (cytosol)
   Genes: BE64_RS10735 or WP_000963837.1

23. dCTP deaminase (DCTPD2), EC 3.5.4.13
   CTP + H2O + H+ => Ammonium + UTP  (cytosol)
   Genes: WP_001234767.1 or BE64_RS12740

24. CTP Synthase (NH3) (CTPS1), EC 6.3.4.2
   ATP + Ammonium + UTP => ADP + CTP + 2 H+ + phosphate  (cytosol)
   Genes: BE64_RS09415 or (WP_000207684.1 or BE64_RS07380)

25. ribonucleoside-triphosphate reductase (CTP) (RNTR3), EC 1.17.4.2
   CTP + Reduced thioredoxin => dCTP + H2O + Oxidized thioredoxin  (cytosol)
   Genes: BE64_RS01530

26. adenylate kinase (dCTP) (ADK8)
   AMP + dCTP <=> ADP + dCDP  (cytosol)
   Genes: 868208.3.299_17.peg

27. Cytidylate Kinase (dCMP) (CYTK2), EC 2.7.4.13, 2.7.4.14, 2.7.4.25
   ATP + dCMP <=> ADP + dCDP  (cytosol)
   Genes: WP_000125016.1 or BE64_RS19920

28. Nucleoside-Diphosphate Kinase (ATP:dCDP) (NDPK7), EC 2.7.4.6
   ATP + dCDP <=> ADP + dCTP  (cytosol)
   Genes: BE64_RS10735 or WP_000963837.1

29. dCTP deaminase (DCTPD), EC 3.5.4.13
   dCTP + H2O + H+ => dUTP + Ammonium  (cytosol)
   Genes: BE64_RS12740 or WP_001234767.1

30. adenylate kinase (dUTP) (ADK11)
   AMP + dUTP <=> ADP + dUDP  (cytosol)
   Genes: 868208.3.299_17.peg

31. Nucleoside-Diphosphate Kinase (ATP:dUDP) (NDPK6), EC 2.7.4.6
   ATP + dUDP <=> ADP + dUTP  (cytosol)
   Genes: BE64_RS10735 or WP_000963837.1

32. ATP:dUMP Phosphotransferase (URIDK3), EC 3.2.1.18
   ATP + dUMP <=> ADP + dUDP  (cytosol)
   Genes: WP_001295237.1 or BE64_RS05090 or BE64_RS02280

33. UTPcytidine 5-phosphotransferase (CYTDK4), EC 2.7.1.48
   Cytidine + UTP => CMP + H+ + UDP  (cytosol)
   Genes: BE64_RS12735 or WP_001295424.1 or (BE64_RS09305 or WP_000808344.1)

34. Nucleoside-Diphosphate Kinase (ATP:UDP) (NDPK2), EC 2.7.4.6
   ATP + UDP <=> ADP + UTP  (cytosol)
   Genes: 868208.3.2832_16.peg

35. ribonucleoside-triphosphate reductase (UTP) (RNTR4), EC 1.17.4.2
   Reduced thioredoxin + UTP => dUTP + H2O + Oxidized thioredoxin  (cytosol)
   Genes: BE64_RS01530

36. Uridine triphosphate:AMP phosphotransferase (UTPATPT), EC 2.7.4.10
   AMP + UTP <=> ADP + UDP  (cytosol)
   Genes: 868208.3.299_17.peg

37. Ribonucleoside-Diphosphate Reductase (CDP) (RNDR3), EC 1.17.4.1
   CDP + Reduced thioredoxin => dCDP + H2O + Oxidized thioredoxin  (cytosol)
   Genes: BE64_RS11995 or (BE64_RS09925 and BE64_RS09930 and BE64_RS09920) or BE64_RS12000

38. Deoxyguanylate Kinase (dGMP:ATP) (DGK1), EC 2.7.4.12, 2.7.4.13, 2.7.4.8
   ATP + dGMP <=> ADP + dGDP  (cytosol)
   Genes: (BE64_RS02280 or BE64_RS05090 or WP_001295237.1) or (BE64_RS02280 or WP_001295237.1 or BE64_RS05090)

39. adenylate kinase (dGTP) (ADK9)
   AMP + dGTP <=> ADP + dGDP  (cytosol)
   Genes: 868208.3.299_17.peg

40. Nucleoside-Diphosphate Kinase (ATP:dGDP) (NDPK5), EC 2.7.4.6
   ATP + dGDP <=> ADP + dGTP  (cytosol)
   Genes: BE64_RS10735 or WP_000963837.1

41. Nucleoside triphosphate tripolyhydrolase (NTPTP1), EC 3.1.5.1
   dGTP + H2O => Deoxyguanosine + triphosphate(5-)  (cytosol)
   Genes: WP_000057094.1

42. adenylate kinase (Inorganic triphosphate) (ADK2), EC 2.7.4.3
   AMP + triphosphate(5-) <=> ADP + Diphosphate  (cytosol)

43. Deoxyuridine Kinase (ATP:Deoxyuridine) (DURIK1), EC 2.7.1.145, 2.7.1.21
   ATP + Deoxyuridine => ADP + dUMP + H+  (cytosol)
   Genes: (WP_000068079.1 or BE64_RS17505) or WP_001173673.1

44. Thymidylate Synthase (TMDS), EC 2.1.1.45
   dUMP + 5,10-Methylenetetrahydrofolate => 7,8-Dihydrofolate + dTMP  (cytosol)
   Genes: 868208.3.3175_20.peg

45. DTMP Kinase (DTMPK), EC 2.7.4.12, 2.7.4.13, 2.7.4.9
   ATP + dTMP => ADP + dTDP  (cytosol)
   Genes: WP_001257000.1 or BE64_RS18345

46. adenylate kinase (dTTP) (ADK10)
   AMP + dTTP <=> ADP + dTDP  (cytosol)
   Genes: 868208.3.299_17.peg

47. Nucleoside-Diphosphate Kinase (ATP:dTDP) (NDPK4), EC 2.7.4.6
   ATP + dTDP <=> ADP + dTTP  (cytosol)
   Genes: BE64_RS10735 or WP_000963837.1

48. Deoxyuridine Phosphorylase (DURIPP), EC 2.4.2.1, 2.4.2.2, 2.4.2.3, 2.4.2.4
   Deoxyuridine + phosphate <=> 2-Deoxy-D-ribose 1-phosphate + uracil  (cytosol)
   Genes: BE64_RS00800 or WP_000224877.1

49. guanosine-5-triphosphate,3-diphosphate diphosphatase (GTPDPDP), EC 3.6.1.40
   Guanosine 3-diphosphate 5-triphosphate + H2O => H+ + phosphate + Guanosine 3,5-bis(diphosphate)  (cytosol)
   Genes: WP_001299253.1 or BE64_RS04110

50. guanosine-3,5-bis(diphosphate) 3-diphosphatase (PPGPPDP), EC 3.1.7.2
   H2O + Guanosine 3,5-bis(diphosphate) => GDP + Diphosphate  (cytosol)
   Genes: BE64_RS05080 or BE64_RS09400

51. Inosine hydrolase (INSH), EC 3.2.2.8
   H2O + Inosine => Hypoxanthine + D-ribose  (cytosol)
   Genes: BE64_RS12320 or BE64_RS00580

52. Nucleoside-Diphosphate Kinase (ATP:GDP) (NDPK1), EC 2.7.4.6
   ATP + GDP <=> ADP + GTP  (cytosol)
   Genes: BE64_RS10735 or WP_000963837.1

53. Nucleoside-Diphosphate Kinase (ATP:DIDP) (NDPK10), EC 2.7.4.6
   ATP + dIDP <=> ADP + dITP(4-)  (cytosol)
   Genes: WP_000963837.1

54. ATP:nucleoside-phosphate phosphotransferase (NPPH)
   ATP + Nucleoside phosphate <=> ADP + Nucleoside diphosphate  (cytosol)
   Genes: BE64_RS02280 or WP_001295237.1 or BE64_RS05090

55. 5-Nucleotidase (dAMP) (NTD6), EC 3.1.3.5, 3.1.3.89
   dAMP(2-) + H2O => 2-deoxyadenosine + phosphate  (cytosol)
   Genes: BE64_RS22105

56. Deoxyadenosine Deaminase (DADA), EC 3.5.4.4
   2-deoxyadenosine + H2O + H+ => Deoxyinosine + Ammonium  (cytosol)
   Genes: BE64_RS15475 or WP_000567490.1

57. 5-Nucleotidase (AMP) (NTD7), EC 3.1.3.5
   AMP + H2O => Adenosine + phosphate  (cytosol)
   Genes: BE64_RS22105

58. Adenosine Kinase (ADNK1), EC 2.7.1.20, 2.7.1.74
   Adenosine + ATP => ADP + AMP + H+  (cytosol)
   Genes: WP_001269531.1 or BE64_RS00220

59. 5-Nucleotidase (dGMP) (NTD8), EC 3.1.3.5, 3.1.3.89
   dGMP + H2O => Deoxyguanosine + phosphate  (cytosol)
   Genes: BE64_RS22105

60. 3, 5-Cyclic-Nucleotide Phosphodiesterase (PDE4), EC 3.1.4.17, 3.1.4.35
   3,5-cyclic GMP(1-) + H2O => GMP + H+  (cytosol)
   Genes: BE64_RS08085

61. Guanylate Kinase (GMP:ATP) (GK1), EC 2.7.4.8
   ATP + GMP <=> ADP + GDP  (cytosol)
   Genes: (BE64_RS05090 or WP_001295237.1 or BE64_RS02280) or (BE64_RS02280 or BE64_RS05090 or WP_001295237.1)

62. guanylate kinase (GMPdATP) (GK2), EC 2.7.4.8
   dATP + GMP <=> dADP + GDP  (cytosol)
   Genes: WP_001295237.1 or BE64_RS05090 or BE64_RS02280

63. adenylate kinase (dATP) (ADK7)
   AMP + dATP <=> ADP + dADP  (cytosol)
   Genes: 868208.3.299_17.peg

64. Nucleoside-Diphosphate Kinase (ATP:dADP) (NDPK8), EC 2.7.4.6
   ATP + dADP <=> ADP + dATP  (cytosol)
   Genes: BE64_RS10735 or WP_000963837.1

65. GMP Reductase (GMPR), EC 1.7.1.7
   GMP + 2 H+ + NADPH => IMP + NADP+ + Ammonium  (cytosol)
   Genes: 868208.3.5103.peg

66. Adenylosuccinate Synthase (ADSS), EC 6.3.4.4
   L-aspartate + GTP + IMP => N6-(1,2-Dicarboxyethyl)-AMP + GDP + 2 H+ + phosphate  (cytosol)
   Genes: 868208.3.4744.peg

67. IMP Dehydrogenase (IMPD), EC 1.1.1.205
   H2O + IMP + NAD+ => H+ + NADH + Xanthosine 5-phosphate  (cytosol)
   Genes: 868208.3.2820_19.peg

68. GMP Synthase (GMPS2), EC 6.3.5.2
   ATP + L-glutamine + H2O + Xanthosine 5-phosphate => AMP + L-glutamate + GMP + 2 H+ + Diphosphate  (cytosol)
   Genes: 868208.3.2821_17.peg

69. 5-Nucleotidase (GMP) (NTD9), EC 3.1.3.5
   GMP + H2O => Guanosine + phosphate  (cytosol)
   Genes: BE64_RS22105

70. Guanosine ribohydrolase (GNNUC), EC 3.2.2.1
   Guanosine + H2O => Guanine + D-ribose  (cytosol)
   Genes: BE64_RS12320 or BE64_RS00580

71. guanosine kinase (GSNK), EC 2.7.1.73
   ATP + Guanosine => ADP + GMP + H+  (cytosol)
   Genes: BE64_RS22120

72. Guanosine Aminohydrolase (r1384), EC 3.5.4.15
   Guanosine + H2O + H+ <=> Ammonium + xanthosine  (cytosol)
   Genes: BE64_RS12890

73. Xanthosine hydrolase (XTSNH), EC 3.2.2.8
   H2O + xanthosine => D-ribose + Xanthine  (cytosol)
   Genes: BE64_RS12320 or BE64_RS00580

74. 5-Nucleotidase (XMP) (NTD10), EC 3.1.3.5
   H2O + Xanthosine 5-phosphate => phosphate + xanthosine  (cytosol)
   Genes: BE64_RS22105

75. Ribonucleoside-Diphosphate Reductase (ADP) (RNDR1), EC 1.17.4.1
   ADP + Reduced thioredoxin => dADP + H2O + Oxidized thioredoxin  (cytosol)
   Genes: BE64_RS11995 or (BE64_RS09920 and BE64_RS09930 and BE64_RS09925) or BE64_RS12000

76. Ribonucleoside-Diphosphate Reductase (GDP) (RNDR2), EC 1.17.4.1
   GDP + Reduced thioredoxin => dGDP + H2O + Oxidized thioredoxin  (cytosol)
   Genes: BE64_RS11995 or (BE64_RS09925 and BE64_RS09920 and BE64_RS09930) or BE64_RS12000

77. Ribonucleoside-Diphosphate Reductase (UDP) (RNDR4), EC 1.17.4.1
   Reduced thioredoxin + UDP => dUDP + H2O + Oxidized thioredoxin  (cytosol)
   Genes: BE64_RS11995 or (BE64_RS09930 and BE64_RS09920 and BE64_RS09925) or BE64_RS12000

78. ribonucleoside-triphosphate reductase (ATP) (RNTR1), EC 1.17.4.2
   ATP + Reduced thioredoxin => dATP + H2O + Oxidized thioredoxin  (cytosol)
   Genes: BE64_RS01530

79. ribonucleoside-triphosphate reductase (GTP) (RNTR2), EC 1.17.4.2
   GTP + Reduced thioredoxin => dGTP + H2O + Oxidized thioredoxin  (cytosol)
   Genes: BE64_RS01530

80. Sulfate Adenylyltransferase (SADT), EC 2.7.7.4
   ATP + H+ + sulfate => 5-adenylyl sulfate(2-) + Diphosphate  (cytosol)
   Genes: 868208.3.3099_9.peg or 868208.3.3100_10.peg

81. Adenylyl-Sulfate Kinase (ADSK), EC 2.7.1.25
   5-adenylyl sulfate(2-) + ATP => ADP + H+ + Phosphoadenosine phosphosulfate  (cytosol)
   Genes: 868208.3.3098.peg

82. Thymidine Kinase (ATP:Thymidine) (TMDK1), EC 2.7.1.145, 2.7.1.21
   ATP + Thymidine => ADP + dTMP + H+  (cytosol)
   Genes: (WP_000068079.1 or BE64_RS17505) or WP_001173673.1

83. UMP Kinase (UMPK), EC 2.7.4.14, 2.7.4.22, 2.7.4.4
   ATP + UMP <=> ADP + UDP  (cytosol)
   Genes: WP_001295237.1 or BE64_RS05090 or BE64_RS02280

84. ITPcytidine 5-phosphotransferase (CYTDK3), EC 2.7.4.14
   Cytidine + ITP(3-) => CMP + H+ + IDP(3-)  (cytosol)
   Genes: (WP_000125016.1 or BE64_RS19920) or (WP_000808344.1 or BE64_RS09305)

85. Nucleoside-Diphosphate Kinase (ATP:IDP) (NDPK9), EC 2.7.4.6
   ATP + IDP(3-) <=> ADP + ITP(3-)  (cytosol)
   Genes: BE64_RS10735 or WP_000963837.1

Genes: BE64_RS01650, BE64_RS04690, WP_001065694.1, 868208.3.299_17.peg, WP_000281688.1, BE64_RS03970, BE64_RS07985, WP_001269531.1, BE64_RS00220, WP_000917117.1, WP_000782641.1, BE64_RS08075, 868208.3.3098.peg, 868208.3.4744.peg, WP_001060231.1, BE64_RS13175, BE64_RS00470, BE64_RS01645, BE64_RS08085, BE64_RS09415, WP_000207684.1, BE64_RS07380, BE64_RS12735, WP_001295424.1, BE64_RS09305, WP_000808344.1, WP_000125016.1, BE64_RS19920, BE64_RS15475, WP_000567490.1, BE64_RS12740, WP_001234767.1, BE64_RS02280, BE64_RS05090, WP_001295237.1, WP_001257000.1, BE64_RS18345, WP_000068079.1, BE64_RS17505, WP_001173673.1, BE64_RS00800, WP_000224877.1, 868208.3.5103.peg, 868208.3.2821_17.peg, BE64_RS12320, BE64_RS00580, BE64_RS22120, WP_001299253.1, BE64_RS04110, BE64_RS23065, BE64_RS08975, BE64_RS08970, BE64_RS08965, 868208.3.2820_19.peg, BE64_RS10735, WP_000963837.1, 868208.3.2832_16.peg, BE64_RS22105, WP_000057094.1, BE64_RS05080, BE64_RS09400, BE64_RS11995, BE64_RS09920, BE64_RS09930, BE64_RS09925, BE64_RS12000, BE64_RS01530, 868208.3.3099_9.peg, 868208.3.3100_10.peg, 868208.3.3175_20.peg, BE64_RS12890